Selenocompound metabolism in Heyndrickxia coagulans DSM 1 = ATCC 7050
Subsystem of 1121088.10 (emmamglass/ProbioticsAndWomensHealth), a genome-scale metabolic model of Heyndrickxia coagulans DSM 1 = ATCC 7050. It holds 8 reactions and 32 genes.
The model file names no subsystems; reactions are grouped by the subsystem or pathway that their identifiers have in BiGG, VMH, KEGG or MetaCyc, so a group may be only a fragment of its pathway.
Identifiers like noa:BKM31_10935 are KEGG genes, often of other species, which seem to stand in for this genome's matching genes.

reaction | equation | compartment | EC | gene rule | PMID
ATP:selenate adenylyltransferase | Selenate + ATP ⇌ PPi + Adenylylselenate | cytosol | 2.7.7.4 | noa:BKM31_10935 or fer:FNB15_04195 or gur:Gura_3828 or pmob:HG718_01310 or trb:HB776_07385 or bcoa:BF29_2451 or azl:AZL_009320 | -
Hydrogen selenide:NADP+ oxidoreductase | Selenite + 3 NADPH + 4 H+ ⇌ 3 H2O + 3 NADP + Selenide | cytosol | 1.8.1.-, 1.8.1.9 | bcoa:BF29_626 or myn:MyAD_13165 or bck:BCO26_0729 or bprs:CK3_07190 or taci:TDSAC_0959 or mkn:MKAN_27165 or mdu:MDUV_44170 or ccm:Ccan_01690 or txi:TH3_19025 or rop:ROP_71870 or goq:ACH46_10195 or bcoa:BF29_344 or bck:BCO26_2513 | -
Selenide,Water Dikinase | H2O + ATP + Selenide ⇌ Selenophosphate + Phosphate + AMP + H+ | cytosol | 2.7.9.3 | mara:D0851_02150 or bcoa:BF29_505 | -
methaneselenol:NADP+ oxidoreductase | Methylselenic acid + 2 NADPH + 3 H+ ⇌ Methaneselenol + 2 H2O + 2 NADP | cytosol | 1.8.1.9 | bcoa:BF29_626 or myn:MyAD_13165 or bck:BCO26_0729 or bprs:CK3_07190 or taci:TDSAC_0959 or mkn:MKAN_27165 or mdu:MDUV_44170 or ccm:Ccan_01690 or txi:TH3_19025 or rop:ROP_71870 or goq:ACH46_10195 or bcoa:BF29_344 or bck:BCO26_2513 | -
Selenomethionine methanethiol-lyase (deaminating) | Selenomethionine + H2O ⇌ Methaneselenol + NH3 + 2-Oxobutyrate | cytosol | 4.4.1.1, 4.4.1.11 | ppun:PP4_08180 | -
O-phosphorylhomoserine phosphate-lyase (adding selenocysteine) | O-Phosphorylhomoserine + Selenocysteine ⇌ Phosphate + Selenocystathionine | cytosol | 2.5.1.48 | bag:Bcoa_0683 | -
Selenocystathionine L-homocysteine-lyase (deaminating) | Selenocystathionine + H2O ⇌ NH3 + Pyruvate + Selenohomocysteine | cytosol | 4.4.1.8 | fno:Fnod_0217 or bcoa:BF29_2759 or bcoa:BF29_3011 | -
5-methyltetrahydropteroyltri-L-glutamate:L-selenohomocysteine Se-methyltransferase | Selenohomocysteine + 5-Methyltetrahydropteroyltri-L-glutamate ⇌ Selenomethionine + Tetrahydropteroyltri-L-glutamate | cytosol | 2.1.1.13, 2.1.1.14 | bcoa:BF29_1517 or bcoa:BF29_2839 or daa:AKL17_2636 or bcoa:BF29_1760 or bcoa:BF29_3416 | -

Genes: noa:BKM31_10935, fer:FNB15_04195, gur:Gura_3828, pmob:HG718_01310, trb:HB776_07385, bcoa:BF29_2451, azl:AZL_009320, bcoa:BF29_1517, bcoa:BF29_2839, daa:AKL17_2636, bcoa:BF29_1760, bcoa:BF29_3416, bcoa:BF29_626, myn:MyAD_13165, bck:BCO26_0729, bprs:CK3_07190, taci:TDSAC_0959, mkn:MKAN_27165, mdu:MDUV_44170, ccm:Ccan_01690, txi:TH3_19025, rop:ROP_71870, goq:ACH46_10195, bcoa:BF29_344, bck:BCO26_2513, mara:D0851_02150, bcoa:BF29_505, fno:Fnod_0217, bcoa:BF29_2759, bcoa:BF29_3011, bag:Bcoa_0683, ppun:PP4_08180